One subsystem of bin6_SPAdes_re-assembly_contigs.fa_assembly.RAST.mdl (vicru93/Community-scale-metabolic-modelling-in-AD), a genome-scale metabolic model of an organism or community that the file does not name: 85 reactions and 24 genes.
The model file names no subsystems; reactions are grouped by the subsystem or pathway that their identifiers have in BiGG, VMH, KEGG or MetaCyc, so a group may be only a fragment of its pathway.

reaction | equation | compartment | EC | gene rule | PMID
Lysophospholipase L1 (2-acylglycerophosphoethanolamine, n-C16:1) (periplasm) | H2O + 1-Acyl-sn-glycero-3-phosphoethanolamine hexadec-9-enoyl ⇌ H+ + Glycerophosphoethanolamine + hexadecenoate | cytosol | 3.1.1.5 | bin6_SPAdes_re-assembly_contigs.fa_assembly.RAST.CDS.2637 and bin6_SPAdes_re-assembly_contigs.fa_assembly.RAST.CDS.2637_mRNA | -
Lysophospholipase L2 (2-acylglycerophosphoethanolamine, n-C12:0) | H2O + 2-Acyl-sn-glycero-3-phosphoethanolamine dodecanoyl ⇌ H+ + Glycerophosphoethanolamine + ddca | cytosol | 3.1.1.5 | bin6_SPAdes_re-assembly_contigs.fa_assembly.RAST.CDS.2637 and bin6_SPAdes_re-assembly_contigs.fa_assembly.RAST.CDS.2637_mRNA | -
Lysophospholipase L1 (2-acylglycerophosphoethanolamine, n-C18:1) (periplasm) | H2O + L-2-Lysophosphatidylethanolamine ⇌ H+ + Glycerophosphoethanolamine + octadecenoate | cytosol | 3.1.1.5 | bin6_SPAdes_re-assembly_contigs.fa_assembly.RAST.CDS.2637 and bin6_SPAdes_re-assembly_contigs.fa_assembly.RAST.CDS.2637_mRNA | -
Lysophospholipase L2 (2-acylglycerophosphoethanolamine, n-C16:0) | H2O + 2-Acyl-sn-glycero-3-phosphoethanolamine (n-C16:0) ⇌ H+ + Palmitate + Glycerophosphoethanolamine | cytosol | 3.1.1.5 | bin6_SPAdes_re-assembly_contigs.fa_assembly.RAST.CDS.2637 and bin6_SPAdes_re-assembly_contigs.fa_assembly.RAST.CDS.2637_mRNA | -
Lysophospholipase L1 (2-acylglycerophosphotidate, n-C16:0) (periplasm) | H2O + 1-hexadecanoyl-sn-glycerol 3-phosphate ⇌ 2 H+ + Glycerol-3-phosphate + Palmitate | cytosol | 3.1.1.5 | bin6_SPAdes_re-assembly_contigs.fa_assembly.RAST.CDS.2637 and bin6_SPAdes_re-assembly_contigs.fa_assembly.RAST.CDS.2637_mRNA | -
Lysophospholipase L2 (2-acylglycerophosphotidate, n-C12:0) | H2O + 2-dodecanoyl-sn-glycerol 3-phosphate ⇌ 2 H+ + Glycerol-3-phosphate + ddca | cytosol | 3.1.1.5 | bin6_SPAdes_re-assembly_contigs.fa_assembly.RAST.CDS.2637 and bin6_SPAdes_re-assembly_contigs.fa_assembly.RAST.CDS.2637_mRNA | -
Lysophospholipase L1 (2-acylglycerophosphotidate, n-C12:0) (periplasm) | H2O + 1-dodecanoyl-sn-glycerol 3-phosphate ⇌ H+ + Glycerol-3-phosphate + ddca | cytosol | 3.1.1.5 | bin6_SPAdes_re-assembly_contigs.fa_assembly.RAST.CDS.2637 and bin6_SPAdes_re-assembly_contigs.fa_assembly.RAST.CDS.2637_mRNA | -
Lysophospholipase L2 (2-acylglycerophosphotidate, n-C18:1) | H2O + 2-octadec-11-enoyl-sn-glycerol 3-phosphate ⇌ 2 H+ + Glycerol-3-phosphate + octadecenoate | cytosol | 3.1.1.5 | bin6_SPAdes_re-assembly_contigs.fa_assembly.RAST.CDS.2637 and bin6_SPAdes_re-assembly_contigs.fa_assembly.RAST.CDS.2637_mRNA | -
Lysophospholipase L1 (2-acylglycerophosphotidate, n-C18:1) (periplasm) | H2O + 1-octadec-11-enoyl-sn-glycerol 3-phosphate ⇌ 2 H+ + Glycerol-3-phosphate + octadecenoate | cytosol | 3.1.1.5 | bin6_SPAdes_re-assembly_contigs.fa_assembly.RAST.CDS.2637 and bin6_SPAdes_re-assembly_contigs.fa_assembly.RAST.CDS.2637_mRNA | -
sn-Glycerol-3-phosphate:NADP+ 2-oxidoreductase | NADP + Glycerol-3-phosphate ⇌ NADPH + H+ + Glycerone-phosphate | cytosol | 1.1.1.94 | bin6_SPAdes_re-assembly_contigs.fa_assembly.RAST.CDS.1868_mRNA and bin6_SPAdes_re-assembly_contigs.fa_assembly.RAST.CDS.1868 | -
sn-Glycerol-3-phosphate:NAD+ 2-oxidoreductase | NAD + Glycerol-3-phosphate ⇌ NADH + H+ + Glycerone-phosphate | cytosol | 1.1.1.94, 1.1.1.8 | bin6_SPAdes_re-assembly_contigs.fa_assembly.RAST.CDS.1868_mRNA and bin6_SPAdes_re-assembly_contigs.fa_assembly.RAST.CDS.1868 | -
sn-Glycerol-3-phosphate:(acceptor) 2-oxidoreductase | FAD + H+ + Glycerol-3-phosphate ⇌ Glycerone-phosphate + FADH2 | cytosol | 1.1.5.3, 1.1.99.5 | bin6_SPAdes_re-assembly_contigs.fa_assembly.RAST.CDS.1481_mRNA and bin6_SPAdes_re-assembly_contigs.fa_assembly.RAST.CDS.1481 | -
Phosphatidylglycerol synthase (n-C16:0) | Glycerol-3-phosphate + CDP-1,2-dihexadecanoylglycerol ⇌ CMP + Phosphatidylglycerophosphate dihexadecanoyl | cytosol | 2.7.8.5 | bin6_SPAdes_re-assembly_contigs.fa_assembly.RAST.CDS.1015 and bin6_SPAdes_re-assembly_contigs.fa_assembly.RAST.CDS.1015_mRNA | -
Phosphatidylglycerol synthase (n-C18:1) | Glycerol-3-phosphate + CDP-1,2-dioctadec-11-enoylglycerol ⇌ CMP + Phosphatidylglycerophosphate dioctadec-11-enoyl | cytosol | 2.7.8.5 | bin6_SPAdes_re-assembly_contigs.fa_assembly.RAST.CDS.1015 and bin6_SPAdes_re-assembly_contigs.fa_assembly.RAST.CDS.1015_mRNA | -
Lysophospholipase L2 (2-acylglycerophosphotidate, n-C18:0) | H2O + 2-octadecanoyl-sn-glycerol 3-phosphate ⇌ 2 H+ + Glycerol-3-phosphate + ocdca | cytosol | 3.1.1.5 | bin6_SPAdes_re-assembly_contigs.fa_assembly.RAST.CDS.2637 and bin6_SPAdes_re-assembly_contigs.fa_assembly.RAST.CDS.2637_mRNA | -
Lysophospholipase L1 (2-acylglycerophosphotidate, n-C18:0) (periplasm) | H2O + 1-octadecanoyl-sn-glycerol 3-phosphate ⇌ H+ + Glycerol-3-phosphate + ocdca | cytosol | 3.1.1.5 | bin6_SPAdes_re-assembly_contigs.fa_assembly.RAST.CDS.2637 and bin6_SPAdes_re-assembly_contigs.fa_assembly.RAST.CDS.2637_mRNA | -
Lysophospholipase L2 (2-acylglycerophosphotidate, n-C16:1) | H2O + 2-hexadec-9-enoyl-sn-glycerol 3-phosphate ⇌ 2 H+ + Glycerol-3-phosphate + hexadecenoate | cytosol | 3.1.1.5 | bin6_SPAdes_re-assembly_contigs.fa_assembly.RAST.CDS.2637 and bin6_SPAdes_re-assembly_contigs.fa_assembly.RAST.CDS.2637_mRNA | -
glycerol-3-phosphate acyltransferase (C12:0) | Glycerol-3-phosphate + Dodecanoyl-ACP → ACP + 1-dodecanoyl-sn-glycerol 3-phosphate | cytosol | 2.3.1.15 | bin6_SPAdes_re-assembly_contigs.fa_assembly.RAST.CDS.1029_mRNA and bin6_SPAdes_re-assembly_contigs.fa_assembly.RAST.CDS.1029 | -
1-tetradecanoyl-sn-glycerol 3-phosphate O-acyltransferase (n-C12:0) | H+ + Dodecanoyl-ACP + 1-dodecanoyl-sn-glycerol 3-phosphate → ACP + 1,2-didodecanoyl-sn-glycerol 3-phosphate | cytosol | 2.3.1.51 | bin6_SPAdes_re-assembly_contigs.fa_assembly.RAST.CDS.1979 | -
CDP-diacylglycerol synthetase (n-C12:0) | CTP + 1,2-didodecanoyl-sn-glycerol 3-phosphate → PPi + H+ + CDP-1,2-didodecanoylglycerol | cytosol | 2.7.7.41 | bin6_SPAdes_re-assembly_contigs.fa_assembly.RAST.CDS.2431 and bin6_SPAdes_re-assembly_contigs.fa_assembly.RAST.CDS.2431_mRNA | -
Phosphatidylglycerol synthase (n-C12:0) | Glycerol-3-phosphate + CDP-1,2-didodecanoylglycerol ⇌ CMP + Phosphatidylglycerophosphate didodecanoyl | cytosol | 2.7.8.5 | bin6_SPAdes_re-assembly_contigs.fa_assembly.RAST.CDS.1015 and bin6_SPAdes_re-assembly_contigs.fa_assembly.RAST.CDS.1015_mRNA | -
Phosphatidylglycerol synthase (n-C18:0) | Glycerol-3-phosphate + CDP-1,2-dioctadecanoylglycerol ⇌ CMP + Phosphatidylglycerophosphate dioctadecanoyl | cytosol | 2.7.8.5 | bin6_SPAdes_re-assembly_contigs.fa_assembly.RAST.CDS.1015 and bin6_SPAdes_re-assembly_contigs.fa_assembly.RAST.CDS.1015_mRNA | -
phosphatidylglycerol phosphate phosphatase (n-C18:0) | H2O + Phosphatidylglycerophosphate dioctadecanoyl → Phosphate + H+ + Phosphatidylglycerol dioctadecanoyl | cytosol | 3.1.3.27 | - | -
Lysophospholipase L2 (2-acylglycerophosphotidate, n-C16:0) | H2O + 2-hexadecanoyl-sn-glycerol 3-phosphate ⇌ 2 H+ + Glycerol-3-phosphate + Palmitate | cytosol | 3.1.1.5 | bin6_SPAdes_re-assembly_contigs.fa_assembly.RAST.CDS.2637 and bin6_SPAdes_re-assembly_contigs.fa_assembly.RAST.CDS.2637_mRNA | -
Phosphatidylglycerol synthase (n-C14:1) | Glycerol-3-phosphate + CDP-1,2-ditetradec-7-enoylglycerol ⇌ CMP + Phosphatidylglycerophosphate ditetradec-7-enoyl | cytosol | 2.7.8.5 | bin6_SPAdes_re-assembly_contigs.fa_assembly.RAST.CDS.1015 and bin6_SPAdes_re-assembly_contigs.fa_assembly.RAST.CDS.1015_mRNA | -
Lysophospholipase L2 (2-acylglycerophosphotidate, n-C14:0) | H2O + 2-tetradecanoyl-sn-glycerol 3-phosphate ⇌ 2 H+ + Glycerol-3-phosphate + Myristic acid | cytosol | 3.1.1.5 | bin6_SPAdes_re-assembly_contigs.fa_assembly.RAST.CDS.2637 and bin6_SPAdes_re-assembly_contigs.fa_assembly.RAST.CDS.2637_mRNA | -
Glycerophosphodiester phosphodiesterase (Glycerophosphoserine) | H2O + Glycerophosphoserine ⇌ L-Serine + H+ + Glycerol-3-phosphate | cytosol | 3.1.4.46 | bin6_SPAdes_re-assembly_contigs.fa_assembly.RAST.CDS.2639 and bin6_SPAdes_re-assembly_contigs.fa_assembly.RAST.CDS.2638_mRNA and bin6_SPAdes_re-assembly_contigs.fa_assembly.RAST.CDS.2638 and bin6_SPAdes_re-assembly_contigs.fa_assembly.RAST.CDS.2639_mRNA | -
Phosphatidylserine syntase (n-C18:0) | L-Serine + CDP-1,2-dioctadecanoylglycerol → CMP + 2 H+ + phosphatidylserine dioctadecanoyl | cytosol | 2.7.8.8 | - | -
Phosphatidylserine decarboxylase (n-C18:0) | 2 H+ + phosphatidylserine dioctadecanoyl → CO2 + phosphatidylethanolamine dioctadecanoyl | cytosol | 4.1.1.65 | bin6_SPAdes_re-assembly_contigs.fa_assembly.RAST.CDS.2570_mRNA and bin6_SPAdes_re-assembly_contigs.fa_assembly.RAST.CDS.2570 | -
glycerol-3-phosphate acyltransferase (C14:1) | 2 H+ + Glycerol-3-phosphate + Tetradecenoyl-ACP → ACP + 1-tetradec-7-enoyl-sn-glycerol 3-phosphate | cytosol | 2.3.1.15 | bin6_SPAdes_re-assembly_contigs.fa_assembly.RAST.CDS.1029_mRNA and bin6_SPAdes_re-assembly_contigs.fa_assembly.RAST.CDS.1029 | -
Lysophospholipase L1 (2-acylglycerophosphotidate, n-C14:1) (periplasm) | H2O + 1-tetradec-7-enoyl-sn-glycerol 3-phosphate → 2 H+ + Glycerol-3-phosphate + tetradecenoate | cytosol | 3.1.1.5 | bin6_SPAdes_re-assembly_contigs.fa_assembly.RAST.CDS.2637 and bin6_SPAdes_re-assembly_contigs.fa_assembly.RAST.CDS.2637_mRNA | -
Phosphatidylglycerol synthase (n-C14:0) | Glycerol-3-phosphate + CDP-1,2-ditetradecanoylglycerol ⇌ CMP + Phosphatidylglycerophosphate ditetradecanoyl | cytosol | 2.7.8.5 | bin6_SPAdes_re-assembly_contigs.fa_assembly.RAST.CDS.1015 and bin6_SPAdes_re-assembly_contigs.fa_assembly.RAST.CDS.1015_mRNA | -
glycerol-3-phosphate acyltransferase (C16:0) | 2 H+ + Glycerol-3-phosphate + Palmitoyl-ACP → ACP + 1-hexadecanoyl-sn-glycerol 3-phosphate | cytosol | 2.3.1.15 | bin6_SPAdes_re-assembly_contigs.fa_assembly.RAST.CDS.1029_mRNA and bin6_SPAdes_re-assembly_contigs.fa_assembly.RAST.CDS.1029 | -
1-hexadecanoyl-sn-glycerol 3-phosphate O-acyltransferase (n-C16:0) | H+ + Palmitoyl-ACP + 1-hexadecanoyl-sn-glycerol 3-phosphate → ACP + 1,2-dihexadecanoyl-sn-glycerol 3-phosphate | cytosol | 2.3.1.51 | bin6_SPAdes_re-assembly_contigs.fa_assembly.RAST.CDS.1979 | -
CDP-diacylglycerol synthetase (n-C16:0) | CTP + 1,2-dihexadecanoyl-sn-glycerol 3-phosphate → PPi + H+ + CDP-1,2-dihexadecanoylglycerol | cytosol | 2.7.7.41 | bin6_SPAdes_re-assembly_contigs.fa_assembly.RAST.CDS.2431 and bin6_SPAdes_re-assembly_contigs.fa_assembly.RAST.CDS.2431_mRNA | -
Lysophospholipase L1 (2-acylglycerophosphotidate, n-C16:1) (periplasm) | H2O + 1-hexadec-9-enoyl-sn-glycerol 3-phosphate ⇌ 2 H+ + Glycerol-3-phosphate + hexadecenoate | cytosol | 3.1.1.5 | bin6_SPAdes_re-assembly_contigs.fa_assembly.RAST.CDS.2637 and bin6_SPAdes_re-assembly_contigs.fa_assembly.RAST.CDS.2637_mRNA | -
Lysophospholipase L1 (2-acylglycerophosphotidate, n-C14:0) (periplasm) | H2O + 1-tetradecanoyl-sn-glycerol 3-phosphate ⇌ H+ + Glycerol-3-phosphate + Myristic acid | cytosol | 3.1.1.5 | bin6_SPAdes_re-assembly_contigs.fa_assembly.RAST.CDS.2637 and bin6_SPAdes_re-assembly_contigs.fa_assembly.RAST.CDS.2637_mRNA | -
Phosphatidylglycerol synthase (n-C16:1) | Glycerol-3-phosphate + CDP-1,2-dihexadec-9-enoylglycerol ⇌ CMP + Phosphatidylglycerophosphate dihexadec-9-enoyl | cytosol | 2.7.8.5 | bin6_SPAdes_re-assembly_contigs.fa_assembly.RAST.CDS.1015 and bin6_SPAdes_re-assembly_contigs.fa_assembly.RAST.CDS.1015_mRNA | -
Lysophospholipase L2 (2-acylglycerophosphoethanolamine, n-C14:0) | H2O + 2-Acyl-sn-glycero-3-phosphoethanolamine tetradecanoyl ⇌ H+ + Glycerophosphoethanolamine + Myristic acid | cytosol | 3.1.1.5 | bin6_SPAdes_re-assembly_contigs.fa_assembly.RAST.CDS.2637 and bin6_SPAdes_re-assembly_contigs.fa_assembly.RAST.CDS.2637_mRNA | -
Lysophospholipase L2 (2-acylglycerophosphoethanolamine, n-C18:1) | H2O + 2-Acyl-sn-glycero-3-phosphoethanolamine octadec-11-enoyl ⇌ H+ + Glycerophosphoethanolamine + octadecenoate | cytosol | 3.1.1.5 | bin6_SPAdes_re-assembly_contigs.fa_assembly.RAST.CDS.2637 and bin6_SPAdes_re-assembly_contigs.fa_assembly.RAST.CDS.2637_mRNA | -
Lysophospholipase L2 (2-acylglycerophosphoethanolamine, n-C18:0) | H2O + 2-Acyl-sn-glycero-3-phosphoethanolamine (n-C18:0) ⇌ H+ + Glycerophosphoethanolamine + ocdca | cytosol | 3.1.1.5 | bin6_SPAdes_re-assembly_contigs.fa_assembly.RAST.CDS.2637 and bin6_SPAdes_re-assembly_contigs.fa_assembly.RAST.CDS.2637_mRNA | -
Lysophospholipase L1 (2-acylglycerophosphoethanolamine, n-C14:0) (periplasm) | H2O + 1-Acyl-sn-glycero-3-phosphoethanolamine tetradecanoyl ⇌ H+ + Glycerophosphoethanolamine + Myristic acid | cytosol | 3.1.1.5 | bin6_SPAdes_re-assembly_contigs.fa_assembly.RAST.CDS.2637 and bin6_SPAdes_re-assembly_contigs.fa_assembly.RAST.CDS.2637_mRNA | -
Lysophospholipase L1 (2-acylglycerophosphoethanolamine, n-C12:0) (periplasm) | H2O + 1-Acyl-sn-glycero-3-phosphoethanolamine dodecanoyl ⇌ H+ + Glycerophosphoethanolamine + ddca | cytosol | 3.1.1.5 | bin6_SPAdes_re-assembly_contigs.fa_assembly.RAST.CDS.2637 and bin6_SPAdes_re-assembly_contigs.fa_assembly.RAST.CDS.2637_mRNA | -
sn-Glycero-3-phosphoethanolamine glycerophosphohydrolase | H2O + Glycerophosphoethanolamine → H+ + Glycerol-3-phosphate + Aminoethanol | cytosol | 3.1.4.2, 3.1.4.46 | bin6_SPAdes_re-assembly_contigs.fa_assembly.RAST.CDS.2639 and bin6_SPAdes_re-assembly_contigs.fa_assembly.RAST.CDS.2638_mRNA and bin6_SPAdes_re-assembly_contigs.fa_assembly.RAST.CDS.2638 and bin6_SPAdes_re-assembly_contigs.fa_assembly.RAST.CDS.2639_mRNA | -
Lysophospholipase L1 (2-acylglycerophosphoethanolamine, n-C16:0) (periplasm) | H2O + 1-Acyl-sn-glycero-3-phosphoethanolamine hexadecanoyl ⇌ H+ + Palmitate + Glycerophosphoethanolamine | cytosol | 3.1.1.5 | bin6_SPAdes_re-assembly_contigs.fa_assembly.RAST.CDS.2637 and bin6_SPAdes_re-assembly_contigs.fa_assembly.RAST.CDS.2637_mRNA | -
Lysophospholipase L1 (2-acylglycerophosphoglycerol, n-C16:0) (periplasm) | H2O + 1-Acyl-sn-glycero-3-phosphoglycerol hexadecanoyl ⇌ H+ + Palmitate + Glycerophosphoglycerol | cytosol | 3.1.1.5 | bin6_SPAdes_re-assembly_contigs.fa_assembly.RAST.CDS.2637 and bin6_SPAdes_re-assembly_contigs.fa_assembly.RAST.CDS.2637_mRNA | -
Lysophospholipase L2 (2-acylglycerophosphoglycerol, n-C16:0) | H2O + 2-Acyl-sn-glycero-3-phosphoglycerol hexadecanoyl ⇌ H+ + Palmitate + Glycerophosphoglycerol | cytosol | 3.1.1.5 | bin6_SPAdes_re-assembly_contigs.fa_assembly.RAST.CDS.2637 and bin6_SPAdes_re-assembly_contigs.fa_assembly.RAST.CDS.2637_mRNA | -
Glycerophosphodiester phosphodiesterase (Glycerophosphoglycerol) | H2O + Glycerophosphoglycerol → H+ + Glycerol-3-phosphate + Glycerol | cytosol | 3.1.4.46 | bin6_SPAdes_re-assembly_contigs.fa_assembly.RAST.CDS.2639 and bin6_SPAdes_re-assembly_contigs.fa_assembly.RAST.CDS.2638_mRNA and bin6_SPAdes_re-assembly_contigs.fa_assembly.RAST.CDS.2638 and bin6_SPAdes_re-assembly_contigs.fa_assembly.RAST.CDS.2639_mRNA | -
Lysophospholipase L1 (2-acylglycerophosphoglycerol, n-C16:1) (periplasm) | H2O + 1-Acyl-sn-glycero-3-phosphoglycerol hexadec-9-enoyl ⇌ H+ + Glycerophosphoglycerol + hexadecenoate | cytosol | 3.1.1.5 | bin6_SPAdes_re-assembly_contigs.fa_assembly.RAST.CDS.2637 and bin6_SPAdes_re-assembly_contigs.fa_assembly.RAST.CDS.2637_mRNA | -
Lysophospholipase L2 (2-acylglycerophosphoglycerol, n-C12:0) | H2O + 2-Acyl-sn-glycero-3-phosphoglycerol dodecanoyl ⇌ H+ + ddca + Glycerophosphoglycerol | cytosol | 3.1.1.5 | bin6_SPAdes_re-assembly_contigs.fa_assembly.RAST.CDS.2637 and bin6_SPAdes_re-assembly_contigs.fa_assembly.RAST.CDS.2637_mRNA | -
Lysophospholipase L1 (2-acylglycerophosphoglycerol, n-C12:0) (periplasm) | H2O + 1-Acyl-sn-glycero-3-phosphoglycerol dodecanoyl ⇌ H+ + ddca + Glycerophosphoglycerol | cytosol | 3.1.1.5 | bin6_SPAdes_re-assembly_contigs.fa_assembly.RAST.CDS.2637 and bin6_SPAdes_re-assembly_contigs.fa_assembly.RAST.CDS.2637_mRNA | -
Lysophospholipase L1 (2-acylglycerophosphoglycerol, n-C18:0) (periplasm) | H2O + 1-Acyl-sn-glycero-3-phosphoglycerol octadecanoyl ⇌ H+ + ocdca + Glycerophosphoglycerol | cytosol | 3.1.1.5 | bin6_SPAdes_re-assembly_contigs.fa_assembly.RAST.CDS.2637 and bin6_SPAdes_re-assembly_contigs.fa_assembly.RAST.CDS.2637_mRNA | -
Lysophospholipase L2 (2-acylglycerophosphoglycerol, n-C18:0) | H2O + 2-Acyl-sn-glycero-3-phosphoglycerol octadecanoyl ⇌ H+ + ocdca + Glycerophosphoglycerol | cytosol | 3.1.1.5 | bin6_SPAdes_re-assembly_contigs.fa_assembly.RAST.CDS.2637 and bin6_SPAdes_re-assembly_contigs.fa_assembly.RAST.CDS.2637_mRNA | -
Lysophospholipase L1 (2-acylglycerophosphoglycerol, n-C14:1) (periplasm) | H2O + 1-Acyl-sn-glycero-3-phosphoglycerol tetradec-7-enoyl ⇌ H+ + Glycerophosphoglycerol + tetradecenoate | cytosol | 3.1.1.5 | bin6_SPAdes_re-assembly_contigs.fa_assembly.RAST.CDS.2637 and bin6_SPAdes_re-assembly_contigs.fa_assembly.RAST.CDS.2637_mRNA | -
Lysophospholipase L2 (2-acylglycerophosphoglycerol, n-C14:0) | H2O + 2-Acyl-sn-glycero-3-phosphoglycerol tetradecanoyl ⇌ H+ + Glycerophosphoglycerol + Myristic acid | cytosol | 3.1.1.5 | bin6_SPAdes_re-assembly_contigs.fa_assembly.RAST.CDS.2637 and bin6_SPAdes_re-assembly_contigs.fa_assembly.RAST.CDS.2637_mRNA | -
Lysophospholipase L2 (2-acylglycerophosphoglycerol, n-C18:1) | H2O + 2-Acyl-sn-glycero-3-phosphoglycerol octadec-11-enoyl ⇌ H+ + Glycerophosphoglycerol + octadecenoate | cytosol | 3.1.1.5 | bin6_SPAdes_re-assembly_contigs.fa_assembly.RAST.CDS.2637 and bin6_SPAdes_re-assembly_contigs.fa_assembly.RAST.CDS.2637_mRNA | -
Lysophospholipase L1 (2-acylglycerophosphoglycerol, n-C14:0) (periplasm) | H2O + 1-Acyl-sn-glycero-3-phosphoglycerol tetradecanoyl ⇌ H+ + Glycerophosphoglycerol + Myristic acid | cytosol | 3.1.1.5 | bin6_SPAdes_re-assembly_contigs.fa_assembly.RAST.CDS.2637 and bin6_SPAdes_re-assembly_contigs.fa_assembly.RAST.CDS.2637_mRNA | -
Lysophospholipase L1 (2-acylglycerophosphoglycerol, n-C18:1) (periplasm) | H2O + 1-Acyl-sn-glycero-3-phosphoglycerol octadec-11-enoyl ⇌ H+ + Glycerophosphoglycerol + octadecenoate | cytosol | 3.1.1.5 | bin6_SPAdes_re-assembly_contigs.fa_assembly.RAST.CDS.2637 and bin6_SPAdes_re-assembly_contigs.fa_assembly.RAST.CDS.2637_mRNA | -
Lysophospholipase L2 (2-acylglycerophosphoglycerol, n-C16:1) | H2O + 2-Acyl-sn-glycero-3-phosphoglycerol hexadec-9-enoyl ⇌ H+ + Glycerophosphoglycerol + hexadecenoate | cytosol | 3.1.1.5 | bin6_SPAdes_re-assembly_contigs.fa_assembly.RAST.CDS.2637 and bin6_SPAdes_re-assembly_contigs.fa_assembly.RAST.CDS.2637_mRNA | -
Lysophospholipase L2 (2-acylglycerophosphoethanolamine, n-C16:1) | H2O + 2-Acyl-sn-glycero-3-phosphoethanolamine hexadec-9-enoyl ⇌ H+ + Glycerophosphoethanolamine + hexadecenoate | cytosol | 3.1.1.5 | bin6_SPAdes_re-assembly_contigs.fa_assembly.RAST.CDS.2637 and bin6_SPAdes_re-assembly_contigs.fa_assembly.RAST.CDS.2637_mRNA | -
Lysophospholipase L1 (2-acylglycerophosphoethanolamine, n-C14:1) (periplasm) | H2O + 1-Acyl-sn-glycero-3-phosphoethanolamine tetradec-7-enoyl ⇌ H+ + Glycerophosphoethanolamine + tetradecenoate | cytosol | 3.1.1.5 | bin6_SPAdes_re-assembly_contigs.fa_assembly.RAST.CDS.2637 and bin6_SPAdes_re-assembly_contigs.fa_assembly.RAST.CDS.2637_mRNA | -
1-tetradec-7-enoyl-sn-glycerol 3-phosphate O-acyltransferase (n-C14:1) | H+ + Tetradecenoyl-ACP + 1-tetradec-7-enoyl-sn-glycerol 3-phosphate → ACP + 1,2-ditetradec-7-enoyl-sn-glycerol 3-phosphate | cytosol | 2.3.1.51 | bin6_SPAdes_re-assembly_contigs.fa_assembly.RAST.CDS.1979 | -
CDP-diacylglycerol synthetase (n-C14:1) | CTP + 1,2-ditetradec-7-enoyl-sn-glycerol 3-phosphate → PPi + H+ + CDP-1,2-ditetradec-7-enoylglycerol | cytosol | 2.7.7.41 | bin6_SPAdes_re-assembly_contigs.fa_assembly.RAST.CDS.2431 and bin6_SPAdes_re-assembly_contigs.fa_assembly.RAST.CDS.2431_mRNA | -
1-tetradecanoyl-sn-glycerol 3-phosphate O-acyltransferase (n-C14:0) | H+ + Myristoyl-ACP + 1-tetradecanoyl-sn-glycerol 3-phosphate → ACP + 1,2-ditetradecanoyl-sn-glycerol 3-phosphate | cytosol | 2.3.1.51 | bin6_SPAdes_re-assembly_contigs.fa_assembly.RAST.CDS.1979 or (bin6_SPAdes_re-assembly_contigs.fa_assembly.RAST.CDS.70_mRNA and bin6_SPAdes_re-assembly_contigs.fa_assembly.RAST.CDS.70) | -
CDP-diacylglycerol synthetase (n-C14:0) | CTP + 1,2-ditetradecanoyl-sn-glycerol 3-phosphate → PPi + H+ + CDP-1,2-ditetradecanoylglycerol | cytosol | 2.7.7.41 | bin6_SPAdes_re-assembly_contigs.fa_assembly.RAST.CDS.2431 and bin6_SPAdes_re-assembly_contigs.fa_assembly.RAST.CDS.2431_mRNA | -
Phosphatidylserine decarboxylase (n-C14:0) | 2 H+ + phosphatidylserine ditetradecanoyl → CO2 + phosphatidylethanolamine ditetradecanoyl | cytosol | 4.1.1.65 | bin6_SPAdes_re-assembly_contigs.fa_assembly.RAST.CDS.2570_mRNA and bin6_SPAdes_re-assembly_contigs.fa_assembly.RAST.CDS.2570 | -
sn-Glycero-3-phosphocholine glycerophosphohydrolase | H2O + Glycerophosphocholine → H+ + Glycerol-3-phosphate + Choline | cytosol | 3.1.4.2, 3.1.4.46 | bin6_SPAdes_re-assembly_contigs.fa_assembly.RAST.CDS.2639 and bin6_SPAdes_re-assembly_contigs.fa_assembly.RAST.CDS.2638_mRNA and bin6_SPAdes_re-assembly_contigs.fa_assembly.RAST.CDS.2638 and bin6_SPAdes_re-assembly_contigs.fa_assembly.RAST.CDS.2639_mRNA | -
apolipoprotein N-acyltransferase (phosphatidylglycerol, periplasm) | applipoprotein + Phosphatidylglycerol dihexadecanoyl ⇌ H+ + Lipoprotein + 2-Acyl-sn-glycero-3-phosphoglycerol hexadecanoyl | cytosol | - | bin6_SPAdes_re-assembly_contigs.fa_assembly.RAST.CDS.176 | -
apolipoprotein N-acyltransferase (phosphatidylethanolamine, periplasm) | applipoprotein + phosphatidylethanolamine dihexadecanoyl ⇌ H+ + Lipoprotein + 2-Acyl-sn-glycero-3-phosphoethanolamine (n-C16:0) | cytosol | - | bin6_SPAdes_re-assembly_contigs.fa_assembly.RAST.CDS.176 | -
Phosphatidylserine decarboxylase (n-C12:0) | 2 H+ + phosphatidylserine didodecanoyl → CO2 + phosphatidylethanolamine didodecanoyl | cytosol | 4.1.1.65 | bin6_SPAdes_re-assembly_contigs.fa_assembly.RAST.CDS.2570_mRNA and bin6_SPAdes_re-assembly_contigs.fa_assembly.RAST.CDS.2570 | -
Phosphatidylserine decarboxylase (n-C16:1) | 2 H+ + phosphatidylserine dihexadec-9-enoyl → CO2 + phosphatidylethanolamine dihexadec-9enoyl | cytosol | 4.1.1.65 | bin6_SPAdes_re-assembly_contigs.fa_assembly.RAST.CDS.2570_mRNA and bin6_SPAdes_re-assembly_contigs.fa_assembly.RAST.CDS.2570 | -
Lysophospholipase L2 (2-acylglycerophosphoglycerol, n-C14:1) | H2O + 2-Acyl-sn-glycero-3-phosphoglycerol tetradec-7-enoyl → H+ + Glycerophosphoglycerol + tetradecenoate | cytosol | 3.1.1.5 | bin6_SPAdes_re-assembly_contigs.fa_assembly.RAST.CDS.2637 and bin6_SPAdes_re-assembly_contigs.fa_assembly.RAST.CDS.2637_mRNA | -
1-octadec-7-enoyl-sn-glycerol 3-phosphate O-acyltransferase (n-C18:1) | H+ + Octadecenoyl-ACP + 1-octadec-11-enoyl-sn-glycerol 3-phosphate → ACP + 1,2-dioctadec-11-enoyl-sn-glycerol 3-phosphate | cytosol | 2.3.1.51 | bin6_SPAdes_re-assembly_contigs.fa_assembly.RAST.CDS.1979 or (bin6_SPAdes_re-assembly_contigs.fa_assembly.RAST.CDS.70_mRNA and bin6_SPAdes_re-assembly_contigs.fa_assembly.RAST.CDS.70) | -
CDP-diacylglycerol synthetase (n-C18:1) | CTP + 1,2-dioctadec-11-enoyl-sn-glycerol 3-phosphate → PPi + H+ + CDP-1,2-dioctadec-11-enoylglycerol | cytosol | 2.7.7.41 | bin6_SPAdes_re-assembly_contigs.fa_assembly.RAST.CDS.2431 and bin6_SPAdes_re-assembly_contigs.fa_assembly.RAST.CDS.2431_mRNA | -
Phosphatidylserine decarboxylase (n-C16:0) | 2 H+ + phosphatidylserine dihexadecanoyl → CO2 + phosphatidylethanolamine dihexadecanoyl | cytosol | 4.1.1.65 | bin6_SPAdes_re-assembly_contigs.fa_assembly.RAST.CDS.2570_mRNA and bin6_SPAdes_re-assembly_contigs.fa_assembly.RAST.CDS.2570 | -
Lysophospholipase L2 (2-acylglycerophosphoethanolamine, n-C14:1) | H2O + 2-Acyl-sn-glycero-3-phosphoethanolamine tetradec-7-enoyl → H+ + Glycerophosphoethanolamine + tetradecenoate | cytosol | 3.1.1.5 | bin6_SPAdes_re-assembly_contigs.fa_assembly.RAST.CDS.2637 and bin6_SPAdes_re-assembly_contigs.fa_assembly.RAST.CDS.2637_mRNA | -
1-octadecanoyl-sn-glycerol 3-phosphate O-acyltransferase (n-C18:0) | 2 H+ + Octadecanoyl-ACP + 1-octadecanoyl-sn-glycerol 3-phosphate → ACP + 1,2-dioctadecanoyl-sn-glycerol 3-phosphate | cytosol | 2.3.1.51 | bin6_SPAdes_re-assembly_contigs.fa_assembly.RAST.CDS.1979 | -
CDP-diacylglycerol synthetase (n-C18:0) | CTP + 1,2-dioctadecanoyl-sn-glycerol 3-phosphate → PPi + H+ + CDP-1,2-dioctadecanoylglycerol | cytosol | 2.7.7.41 | bin6_SPAdes_re-assembly_contigs.fa_assembly.RAST.CDS.2431 and bin6_SPAdes_re-assembly_contigs.fa_assembly.RAST.CDS.2431_mRNA | -
1-hexadec-7-enoyl-sn-glycerol 3-phosphate O-acyltransferase (n-C16:1) | H+ + Hexadecenoyl-ACP + 1-hexadec-9-enoyl-sn-glycerol 3-phosphate → ACP + 1,2-dihexadec-9-enoyl-sn-glycerol 3-phosphate | cytosol | 2.3.1.51 | bin6_SPAdes_re-assembly_contigs.fa_assembly.RAST.CDS.1979 | -
CDP-diacylglycerol synthetase (n-C16:1) | CTP + 1,2-dihexadec-9-enoyl-sn-glycerol 3-phosphate → PPi + H+ + CDP-1,2-dihexadec-9-enoylglycerol | cytosol | 2.7.7.41 | bin6_SPAdes_re-assembly_contigs.fa_assembly.RAST.CDS.2431 and bin6_SPAdes_re-assembly_contigs.fa_assembly.RAST.CDS.2431_mRNA | -
Lysophospholipase L1 (2-acylglycerophosphoethanolamine, n-C18:0) (periplasm) | H2O + H+ + L-2-Lysophosphatidylethanolamine → Glycerophosphoethanolamine + ocdca | cytosol | 3.1.1.5 | bin6_SPAdes_re-assembly_contigs.fa_assembly.RAST.CDS.2637 and bin6_SPAdes_re-assembly_contigs.fa_assembly.RAST.CDS.2637_mRNA | -
Phosphatidylserine decarboxylase (n-C14:1) | 2 H+ + phosphatidylserine ditetradec-7-enoyl → CO2 + phosphatidylethanolamine ditetradec-7-enoyl | cytosol | 4.1.1.65 | bin6_SPAdes_re-assembly_contigs.fa_assembly.RAST.CDS.2570_mRNA and bin6_SPAdes_re-assembly_contigs.fa_assembly.RAST.CDS.2570 | -
Lysophospholipase L2 (2-acylglycerophosphotidate, n-C14:1) | H2O + 2-tetradec-7-enoyl-sn-glycerol 3-phosphate → 2 H+ + Glycerol-3-phosphate + tetradecenoate | cytosol | 3.1.1.5 | bin6_SPAdes_re-assembly_contigs.fa_assembly.RAST.CDS.2637 and bin6_SPAdes_re-assembly_contigs.fa_assembly.RAST.CDS.2637_mRNA | -
Phosphatidylserine decarboxylase (n-C18:1) | 2 H+ + phosphatidylserine dioctadec-11-enoyl → CO2 + phosphatidylethanolamine dioctadec-11-enoyl | cytosol | 4.1.1.65 | bin6_SPAdes_re-assembly_contigs.fa_assembly.RAST.CDS.2570_mRNA and bin6_SPAdes_re-assembly_contigs.fa_assembly.RAST.CDS.2570 | -
aldose reductase (acetol) | NADH + H+ + Acetol ⇌ NAD + (R)-1,2-Propanediol | cytosol | - | bin6_SPAdes_re-assembly_contigs.fa_assembly.RAST.CDS.1699_mRNA and bin6_SPAdes_re-assembly_contigs.fa_assembly.RAST.CDS.1699 | -

Genes: bin6_SPAdes_re-assembly_contigs.fa_assembly.RAST.CDS.2637, bin6_SPAdes_re-assembly_contigs.fa_assembly.RAST.CDS.2637_mRNA, bin6_SPAdes_re-assembly_contigs.fa_assembly.RAST.CDS.1979, bin6_SPAdes_re-assembly_contigs.fa_assembly.RAST.CDS.70_mRNA, bin6_SPAdes_re-assembly_contigs.fa_assembly.RAST.CDS.70, bin6_SPAdes_re-assembly_contigs.fa_assembly.RAST.CDS.2431, bin6_SPAdes_re-assembly_contigs.fa_assembly.RAST.CDS.2431_mRNA, bin6_SPAdes_re-assembly_contigs.fa_assembly.RAST.CDS.2639, bin6_SPAdes_re-assembly_contigs.fa_assembly.RAST.CDS.2638_mRNA, bin6_SPAdes_re-assembly_contigs.fa_assembly.RAST.CDS.2638, bin6_SPAdes_re-assembly_contigs.fa_assembly.RAST.CDS.2639_mRNA, bin6_SPAdes_re-assembly_contigs.fa_assembly.RAST.CDS.2570_mRNA, bin6_SPAdes_re-assembly_contigs.fa_assembly.RAST.CDS.2570, bin6_SPAdes_re-assembly_contigs.fa_assembly.RAST.CDS.1868_mRNA, bin6_SPAdes_re-assembly_contigs.fa_assembly.RAST.CDS.1868, bin6_SPAdes_re-assembly_contigs.fa_assembly.RAST.CDS.1015, bin6_SPAdes_re-assembly_contigs.fa_assembly.RAST.CDS.1015_mRNA, bin6_SPAdes_re-assembly_contigs.fa_assembly.RAST.CDS.176, bin6_SPAdes_re-assembly_contigs.fa_assembly.RAST.CDS.1029_mRNA, bin6_SPAdes_re-assembly_contigs.fa_assembly.RAST.CDS.1029, bin6_SPAdes_re-assembly_contigs.fa_assembly.RAST.CDS.1481_mRNA, bin6_SPAdes_re-assembly_contigs.fa_assembly.RAST.CDS.1481, bin6_SPAdes_re-assembly_contigs.fa_assembly.RAST.CDS.1699_mRNA, bin6_SPAdes_re-assembly_contigs.fa_assembly.RAST.CDS.1699

Subsystem: Glycerophospholipid metabolism